L-aspartate Degradation in an organism or community that the file does not name
Subsystem of Core_model_1_0_0_alpha (Subasree514/Flux_Simulations), a genome-scale metabolic model of an organism or community that the file does not name. It holds 8 reactions.

1. ASPAMINOTRANS-RXN:Aspartate aminotransferase (ASPAMINOTRANS_RXN_c), EC 2.6.1.1
   2-KETOGLUTARATE + L-ASPARTATE <=> L-Glutamate + OXALACETIC_ACID  (cytoplasm)

2. MALATE-DEH-RXN:Malate dehydrogenase (MALATE_DEH_RXN_c), EC 1.1.1.37
   L-Malate + NAD <=> H+ + NADH + OXALACETIC_ACID  (cytoplasm)

3. ASPAMINOTRANS-RXN:Aspartate aminotransferase (ASPAMINOTRANS_RXN_m), EC 2.6.1.1
   L-ASPARTATE + 2-KETOGLUTARATE <=> L-Glutamate + OXALACETIC_ACID  (mitochondrion)

4. MALATE-DEH-RXN:Malate dehydrogenase (MALATE_DEH_RXN_m), EC 1.1.1.37
   L-Malate + NAD <=> OXALACETIC_ACID + H+ + NADH  (mitochondrion)

5. ASPAMINOTRANS-RXN:Aspartate aminotransferase (ASPAMINOTRANS_RXN_p), EC 2.6.1.1
   L-ASPARTATE + 2-KETOGLUTARATE <=> OXALACETIC_ACID + L-Glutamate  (plastid)

6. MALATE-DEH-RXN:Malate dehydrogenase (MALATE_DEH_RXN_p), EC 1.1.1.37
   L-Malate + NAD <=> H+ + NADH + OXALACETIC_ACID  (plastid)

7. ASPAMINOTRANS-RXN:Aspartate aminotransferase (ASPAMINOTRANS_RXN_x), EC 2.6.1.1
   L-ASPARTATE + 2-KETOGLUTARATE <=> OXALACETIC_ACID + L-Glutamate  (peroxisome)

8. MALATE-DEH-RXN:Malate dehydrogenase (MALATE_DEH_RXN_x), EC 1.1.1.37
   L-Malate + NAD <=> H+ + NADH + OXALACETIC_ACID  (peroxisome)